A KEGG organism pathway
Organism: Salmonella enterica subsp. enterica serovar Schwarzengrund (Prokaryotes > Bacteria > Enterobacteria > Salmonella)
The steps and any description are KEGG's general ones. This genome's genes are matched to them by orthology.

## Reactions
* L-Selenocysteine => L-Alanine + Hydrogen selenide. L-Selenocysteine + Reduced acceptor <=> Hydrogen selenide + L-Alanine + Acceptor (R03599, EC 4.4.1.16). Catalysed by cysteine desulfurase / selenocysteine lyase: SeSA_A1470.
* Hydrogen selenide => Selenophosphoric acid. ATP + Hydrogen selenide + H2O <=> AMP + Selenophosphoric acid + Orthophosphate (R03595, EC 2.7.9.3). Catalysed by selenide, water dikinase: selD (SeSA_A1391).
* L-Seryl-tRNA(Sec) + Selenophosphoric acid => L-Selenocysteinyl-tRNA(Sec). L-Seryl-tRNA(Sec) + Selenophosphoric acid <=> L-Selenocysteinyl-tRNA(Sec) + Orthophosphate (R08219, EC 2.9.1.1). Catalysed by L-seryl-tRNA(Ser) seleniumtransferase: selA (SeSA_A3883), SeSA_A4697.
* Selenate => Adenylyl selenate. ATP + Selenate <=> Diphosphate + Adenylyl selenate (R04929, EC 2.7.7.4). Catalysed by sulfate adenylyltransferase subunit 1: SeSA_A3085; sulfate adenylyltransferase subunit 2: cysD (SeSA_A3086).
* L-Selenocysteine => L-Selenocystathionine. O-Phosphorylhomoserine + L-Selenocysteine <=> L-Selenocystathionine + Orthophosphate (R04944, EC 2.5.1.48). Catalysed by cystathionine gamma-synthase: metB (SeSA_A4317).
* L-Selenocystathionine => Selenohomocysteine. L-Selenocystathionine + H2O <=> Selenohomocysteine + Ammonia + Pyruvate (R04941, EC 4.4.1.13). Catalysed by cysteine-S-conjugate beta-lyase: metC (SeSA_A3344); cysteine-S-conjugate beta-lyase: SeSA_A1562, SeSA_A1669.
* Selenohomocysteine => L-Selenomethionine. Selenohomocysteine + 5-Methyltetrahydropteroyltri-L-glutamate <=> L-Selenomethionine + Tetrahydropteroyltri-L-glutamate (R09365, EC 2.1.1.13, 2.1.1.14). Catalysed by 5-methyltetrahydrofolate--homocysteine methyltransferase: metH (SeSA_A4401); 5-methyltetrahydropteroyltriglutamate--homocysteine methyltransferase: metE (SeSA_A4172).
* L-Selenomethionine => Selenomethionyl-tRNA(Met). ATP + L-Selenomethionine + tRNA(Met) <=> AMP + Diphosphate + Selenomethionyl-tRNA(Met) (R04773, EC 6.1.1.10). Catalysed by methionyl-tRNA synthetase: metG (SeSA_A2393).
* L-Selenocysteine => L-Selenocystathionine. O-Succinyl-L-homoserine + L-Selenocysteine <=> L-Selenocystathionine + Succinate (R04946, EC 2.5.1.48). Catalysed by cystathionine gamma-synthase: metB.
* Selenate => Selenite. Selenite + H2O + Ferricytochrome c <=> Selenate + Ferrocytochrome c (R07229, EC 1.97.1.9). Catalysed by Tat-targeted selenate reductase subunit YnfE: SeSA_A1601; Tat-targeted selenate reductase subunit YnfF: SeSA_A1600.
* Selenite => Hydrogen selenide. Hydrogen selenide + 3 NADP+ + 3 H2O <=> Selenite + 3 NADPH + 5 H+ (R03596, EC 1.8.1.9). Catalysed by thioredoxin reductase (NADPH): trxB (SeSA_A1072).
* Methylselenic acid => Methaneselenol. 2 NADPH + 2 H+ + Methylselenic acid <=> 2 NADP+ + 2 H2O + Methaneselenol (R09372, EC 1.8.1.9). Catalysed by thioredoxin reductase (NADPH): trxB.

This pathway is Selenocompound metabolism - Salmonella enterica subsp. enterica serovar Schwarzengrund.
KEGG pathway sew00450
Class: Metabolism > Metabolism of other amino acids
